ROS detoxification in Bacillus vallismortis DV1-F-3
Subsystem of AGORA 1.03 Bacillus vallismortis DV1-F-3, a genome-scale metabolic model of Bacillus vallismortis DV1-F-3. It holds 3 reactions and 11 genes.

1. Superoxide Dismutase (SPODM), EC 1.15.1.1
   2 H+ + 2 superoxide → Hydrogen peroxide + O2  (cytosol)
   Genes: g.23549.CDS.250 or g.23549.CDS.4085 or g.23549.CDS.4092

2. hydrogen peroxide reductase (thioredoxin) (THIORDXi), EC 1.11.1.15, 1.11.1.16
   Hydrogen peroxide + Reduced thioredoxin → 2 H2O + Oxidized thioredoxin  (cytosol)
   Genes: g.23549.CDS.3908 or g.23549.CDS.2398 or g.23549.CDS.2602 or g.23549.CDS.3486

3. Hydrogen-Peroxide:Hydrogen-Peroxide Oxidoreductase Ec:1.11.1.6 (r0010)
   2 Hydrogen peroxide → 2 H2O + O2  (cytosol)
   Genes: (g.23549.CDS.2989 or g.23549.CDS.3927 or g.23549.CDS.3933 or g.23549.CDS.537) or (g.23549.CDS.3933 or g.23549.CDS.537 or g.23549.CDS.2989 or g.23549.CDS.3927)